iEC1364_W_unique_nar7glu (ivanmm25/FLYCOP_tools): Murein Recycling
Organism: an organism or community that the file does not name
38 reactions and 29 genes.
The model file names no subsystems; reactions are grouped by the subsystem or pathway that their identifiers have in BiGG, VMH, KEGG or MetaCyc, so a group may be only a fragment of its pathway.

1. D-alanine-D-alanine dipeptidase (ALAALAD), EC 3.4.13.22
   H2O + D-Alanyl-D-alanine → 2 D-Alanine  (cytosol)
   Genes: ECW_m1616

2. Murein D,D-endopeptidase (murein3px4p) (periplasm) (MDDEP2pp)
   Two disacharide linked murein units, tripeptide crosslinked tetrapeptide (A2pm->D-ala) (middle of chain) + H2O → Two linked disacharide tetrapeptide and tripeptide murein units (uncrosslinked, middle of chain)  (periplasm)
   Genes: ECW_m3454 or ECW_m2517 or ECW_m2336

3. Murein lytic transglycosylase (murein4p3p) (periplasm) (MLTGY2pp)
   Two linked disacharide tetrapeptide and tripeptide murein units (uncrosslinked, middle of chain) → N-Acetyl-D-glucosamine(anhydrous)N-Acetylmuramyl-tripeptide + N-Acetyl-D-glucosamine(anhydrous)N-Acetylmuramyl-tetrapeptide  (periplasm)
   Genes: ECW_m1279 or ECW_m2786 or ECW_m3221 or ECW_m4754 or ECW_m3024 or ECW_m2900

4. N-Acetyl-D-glucosamine(anhydrous)N-Acetylmuramyl-tripeptide amidase (periplasm) (AGM3PApp)
   H2O + N-Acetyl-D-glucosamine(anhydrous)N-Acetylmuramyl-tripeptide → L-alanine-D-glutamate-meso-2,6-diaminoheptanedioate + N-Acetyl-D-glucosamine(anhydrous)N-Acetylmuramic acid  (periplasm)
   Genes: ECW_m2663 or ECW_m3059 or ECW_m4531

5. Tripeptide (LalaDgluMdap) transport via ABC system (periplasm) (3PEPTabcpp)
   H2O [cytosol] + ATP [cytosol] + L-alanine-D-glutamate-meso-2,6-diaminoheptanedioate [periplasm] → ADP [cytosol] + Phosphate [cytosol] + H+ [cytosol] + L-alanine-D-glutamate-meso-2,6-diaminoheptanedioate [cytosol]
   Genes: ECW_m1427 and ECW_m1336 and ECW_m1337 and ECW_m1338 and ECW_m1339

6. L-alanyl-gamma-D-glutamyl-meso-diaminopimelate hydrolase (LADGMDH)
   H2O + L-alanine-D-glutamate-meso-2,6-diaminoheptanedioate → L-alanine-D-glutamate + Meso-2,6-Diaminoheptanedioate  (cytosol)
   Genes: ECW_m1422

7. L-alanyl-gamma-glutamate epimerase (ALAGLUE), EC 5.1.1.20
   L-alanine-D-glutamate ⇌ L-alanine-L-glutamate  (cytosol)
   Genes: ECW_m1421

8. L-alanyl-gamma-L-glutamate peptidase (LALGP), EC 3.4.13.18
   H2O + L-alanine-L-glutamate → L-Glutamate + L-Alanine  (cytosol)
   Genes: ECW_m0351

9. UDP-N-acetylmuramate:L-alanyl-gamma-D-glutamyl-meso-diaminopimelate ligase (UM3PL)
   ATP + L-alanine-D-glutamate-meso-2,6-diaminoheptanedioate + UDP-N-acetylmuramate → ADP + Phosphate + H+ + UDP-N-acetylmuramoyl-L-alanyl-D-gamma-glutamyl-meso-2,6-diaminopimelate  (cytosol)
   Genes: ECW_m4594

10. GlcNAc-anhMurNAc transport in via proton symport (periplasm) (AGMt2pp)
   H+ [periplasm] + N-Acetyl-D-glucosamine(anhydrous)N-Acetylmuramic acid [periplasm] → H+ [cytosol] + N-Acetyl-D-glucosamine(anhydrous)N-Acetylmuramic acid [cytosol]
   Genes: ECW_m0505

11. N-Acetyl-D-glucosamine(anhydrous)N-Acetylmuramyl beta -1,4-N-acetylglucosaminidase (AGMH)
   H2O + N-Acetyl-D-glucosamine(anhydrous)N-Acetylmuramic acid → N-Acetyl-D-glucosamine + 1,6-anhydrous-N-Acetylmuramate  (cytosol)
   Genes: ECW_m1215

12. N-acetylglucosamine kinase (ACGAMK), EC 2.7.1.59
   ATP + N-Acetyl-D-glucosamine → ADP + H+ + N-Acetyl-D-glucosamine 6-phosphate  (cytosol)
   Genes: ECW_m1227

13. 1,6-anhydrous-N-Acetylmuramate kinase (ANHMK)
   H2O + ATP + 1,6-anhydrous-N-Acetylmuramate → ADP + H+ + N-acetylmuramate 6-phosphate  (cytosol)
   Genes: ECW_m1808

14. GlcNAc-anhMurNAc tripeptide transport in via proton symport (periplasm) (AGM3Pt2pp)
   H+ [periplasm] + N-Acetyl-D-glucosamine(anhydrous)N-Acetylmuramyl-tripeptide [periplasm] → H+ [cytosol] + N-Acetyl-D-glucosamine(anhydrous)N-Acetylmuramyl-tripeptide [cytosol]
   Genes: ECW_m0505

15. N-Acetyl-D-glucosamine(anhydrous)N-Acetylmuramyl-tripeptide amidase (AGM3PA)
   H2O + N-Acetyl-D-glucosamine(anhydrous)N-Acetylmuramyl-tripeptide → L-alanine-D-glutamate-meso-2,6-diaminoheptanedioate + N-Acetyl-D-glucosamine(anhydrous)N-Acetylmuramic acid  (cytosol)
   Genes: ECW_m0107

16. N-Acetyl-D-glucosamine(anhydrous)N-Acetylmuramyl-tripeptide beta -1,4-N-acetylglucosaminidase (AGM3PH)
   H2O + N-Acetyl-D-glucosamine(anhydrous)N-Acetylmuramyl-tripeptide → N-Acetyl-D-glucosamine + 1,6-anhydrous-N-Acetylmuramyl-tripeptide  (cytosol)
   Genes: ECW_m1215

17. Anhydrous-N-Acetylmuramyl-tripeptide amidase (AM3PA)
   H2O + 1,6-anhydrous-N-Acetylmuramyl-tripeptide → L-alanine-D-glutamate-meso-2,6-diaminoheptanedioate + 1,6-anhydrous-N-Acetylmuramate  (cytosol)
   Genes: ECW_m0107

18. N-Acetyl-D-glucosamine(anhydrous)N-Acetylmuramyl-tetrapeptide amidase (periplasm) (AGM4PApp)
   H2O + N-Acetyl-D-glucosamine(anhydrous)N-Acetylmuramyl-tetrapeptide → N-Acetyl-D-glucosamine(anhydrous)N-Acetylmuramic acid + L-alanine-D-glutamate-meso-2,6-diaminoheptanedioate-D-alanine  (periplasm)
   Genes: ECW_m2663 or ECW_m3059 or ECW_m4531

19. Tetrapeptide L,D-carboxypeptidase (periplasm) (4PCPpp)
   H2O + L-alanine-D-glutamate-meso-2,6-diaminoheptanedioate-D-alanine → L-alanine-D-glutamate-meso-2,6-diaminoheptanedioate + D-Alanine  (periplasm)

20. Tetrapeptide (LalaDgluMdapDala) transport via ABC system (periplasm) (4PEPTabcpp)
   H2O [cytosol] + ATP [cytosol] + L-alanine-D-glutamate-meso-2,6-diaminoheptanedioate-D-alanine [periplasm] → ADP [cytosol] + Phosphate [cytosol] + H+ [cytosol] + L-alanine-D-glutamate-meso-2,6-diaminoheptanedioate-D-alanine [cytosol]
   Genes: ECW_m1335 and ECW_m1336 and ECW_m1337 and ECW_m1338 and ECW_m1339

21. Tetrapeptide L,D-carboxypeptidase (4PCP)
   H2O + L-alanine-D-glutamate-meso-2,6-diaminoheptanedioate-D-alanine → L-alanine-D-glutamate-meso-2,6-diaminoheptanedioate + D-Alanine  (cytosol)
   Genes: ECW_m1278

22. UDP-N-acetylmuramate:L-alanyl-gamma-D-glutamyl-meso-diaminopimelate-D-alanine ligase (UM4PL)
   ATP + L-alanine-D-glutamate-meso-2,6-diaminoheptanedioate-D-alanine + UDP-N-acetylmuramate → ADP + Phosphate + H+ + UDP-N-acetylmuramoyl-L-alanyl-D-gamma-glutamyl-meso-2,6-diaminopimelate-D-alanine  (cytosol)
   Genes: ECW_m4594

23. UDP-N-acetylmuramoyl-L-alanyl-D-gamma-glutamyl-meso-2,6-diaminopimelate-D-alanine L,D-carboxypeptidase (UM4PCP)
   H2O + UDP-N-acetylmuramoyl-L-alanyl-D-gamma-glutamyl-meso-2,6-diaminopimelate-D-alanine → D-Alanine + UDP-N-acetylmuramoyl-L-alanyl-D-gamma-glutamyl-meso-2,6-diaminopimelate  (cytosol)
   Genes: ECW_m1278

24. N-Acetyl-D-glucosamine(anhydrous)N-Acetylmuramyl-tetrapeptide L,D-carboxypeptidase (periplasmic) (AGM4PCPpp)
   H2O + N-Acetyl-D-glucosamine(anhydrous)N-Acetylmuramyl-tetrapeptide → N-Acetyl-D-glucosamine(anhydrous)N-Acetylmuramyl-tripeptide + D-Alanine  (periplasm)

25. GlcNAc-anhMurNAc tetrapeptide transport in via proton symport (periplasm) (AGM4Pt2pp)
   H+ [periplasm] + N-Acetyl-D-glucosamine(anhydrous)N-Acetylmuramyl-tetrapeptide [periplasm] → H+ [cytosol] + N-Acetyl-D-glucosamine(anhydrous)N-Acetylmuramyl-tetrapeptide [cytosol]
   Genes: ECW_m0505

26. N-Acetyl-D-glucosamine(anhydrous)N-Acetylmuramyl-tetrapeptide amidase (AGM4PA)
   H2O + N-Acetyl-D-glucosamine(anhydrous)N-Acetylmuramyl-tetrapeptide → N-Acetyl-D-glucosamine(anhydrous)N-Acetylmuramic acid + L-alanine-D-glutamate-meso-2,6-diaminoheptanedioate-D-alanine  (cytosol)
   Genes: ECW_m0107

27. N-Acetyl-D-glucosamine(anhydrous)N-Acetylmuramyl-tetrapeptide L,D-carboxypeptidase (AGM4PCP)
   H2O + N-Acetyl-D-glucosamine(anhydrous)N-Acetylmuramyl-tetrapeptide → N-Acetyl-D-glucosamine(anhydrous)N-Acetylmuramyl-tripeptide + D-Alanine  (cytosol)
   Genes: ECW_m1278

28. N-Acetyl-D-glucosamine(anhydrous)N-Acetylmuramyl-tetrapeptide beta -1,4-N-acetylglucosaminidase (AGM4PH)
   H2O + N-Acetyl-D-glucosamine(anhydrous)N-Acetylmuramyl-tetrapeptide → N-Acetyl-D-glucosamine + 1,6-anhydrous-N-Acetylmuramyl-tetrapeptide  (cytosol)
   Genes: ECW_m1215

29. Anhydrous-N-Acetylmuramyl-tetrapeptide amidase (AM4PA)
   H2O + 1,6-anhydrous-N-Acetylmuramyl-tetrapeptide → L-alanine-D-glutamate-meso-2,6-diaminoheptanedioate-D-alanine + 1,6-anhydrous-N-Acetylmuramate  (cytosol)
   Genes: ECW_m0107

30. Anhydrous-N-Acetylmuramyl-tetrapeptide L,D-carboxypeptidase (AM4PCP)
   H2O + 1,6-anhydrous-N-Acetylmuramyl-tetrapeptide → 1,6-anhydrous-N-Acetylmuramyl-tripeptide + D-Alanine  (cytosol)
   Genes: ECW_m1278

31. Murein D,D-endopeptidase (murein5px4p) (periplasm) (MDDEP3pp)
   Two disacharide linked murein units, pentapeptide crosslinked tetrapeptide (A2pm->D-ala) (middle of chain) + H2O → Two linked disacharide pentapeptide and tetrapeptide murein units (uncrosslinked, middle of chain)  (periplasm)
   Genes: ECW_m3454 or ECW_m2517 or ECW_m2336

32. Murein D,D-endopeptidase (murein4px4px4p) (periplasm) (MDDEP4pp)
   Three disacharide linked murein units (tetrapeptide crosslinked tetrapeptide (A2pm->D-ala) & tetrapeptide corsslinked tetrapeptide (A2pm->D-ala)) (middle of chain) + H2O → Three disacharide linked murein units (tetrapeptide crosslinked tetrapeptide (A2pm->D-ala), one uncrosslinked tetrapaptide) (middle of chain)  (periplasm)
   Genes: ECW_m3454 or ECW_m2517 or ECW_m2336

33. Murein lytic transglycosylase (murein4px4p4p) (periplasm) (MLTGY4pp)
   Three disacharide linked murein units (tetrapeptide crosslinked tetrapeptide (A2pm->D-ala), one uncrosslinked tetrapaptide) (middle of chain) → Two disacharide linked murein units, tetrapeptide corsslinked tetrapeptide (A2pm->D-ala) (middle of chain) + N-Acetyl-D-glucosamine(anhydrous)N-Acetylmuramyl-tetrapeptide  (periplasm)
   Genes: ECW_m2900 or ECW_m1279 or ECW_m3221 or ECW_m2786 or ECW_m4754 or ECW_m3024

34. Murein D,D-endopeptidase (murein4px4p) (periplasm) (MDDEP1pp)
   Two disacharide linked murein units, tetrapeptide corsslinked tetrapeptide (A2pm->D-ala) (middle of chain) + H2O → Two linked disacharide tetrapeptide murein units (uncrosslinked, middle of chain)  (periplasm)
   Genes: ECW_m3454 or ECW_m2517 or ECW_m2336

35. Murein lytic transglycosylase (murein4p4p) (periplasm) (MLTGY1pp)
   Two linked disacharide tetrapeptide murein units (uncrosslinked, middle of chain) → 2 N-Acetyl-D-glucosamine(anhydrous)N-Acetylmuramyl-tetrapeptide  (periplasm)
   Genes: ECW_m2786 or ECW_m3221 or ECW_m4754 or ECW_m3024 or ECW_m2900 or ECW_m1279

36. Murein L,D-endopeptidase (murein3px3p) (periplasm) (MLDEP1pp)
   H2O + Two disacharide linked murein units, tripeptide crosslinked tripeptide (A2pm->A2pm) (middle of chain) → Two linked disacharide tripeptide murein units (uncrosslinked, middle of chain)  (periplasm)

37. Murein lytic transglycosylase (murein3p3p) (periplasm) (MLTGY3pp)
   Two linked disacharide tripeptide murein units (uncrosslinked, middle of chain) → 2 N-Acetyl-D-glucosamine(anhydrous)N-Acetylmuramyl-tripeptide  (periplasm)
   Genes: ECW_m1279 or ECW_m3221 or ECW_m2786 or ECW_m4754 or ECW_m3024 or ECW_m2900

38. Murein L,D-endopeptidase (murein5px3p) (periplasm) (MLDEP2pp)
   H2O + Two disacharide linked murein units, pentapeptide corsslinked tripeptide (A2pm->A2pm) (middle of chain) → Two linked disacharide pentapeptide and tripeptide murein units (uncrosslinked, middle of chain)  (periplasm)

Genes: ECW_m1427, ECW_m1336, ECW_m1337, ECW_m1338, ECW_m1339, ECW_m1278, ECW_m1227, ECW_m1335, ECW_m0107, ECW_m2663, ECW_m3059, ECW_m4531, ECW_m1215, ECW_m0505, ECW_m1616, ECW_m1808, ECW_m1421, ECW_m1422, ECW_m0351, ECW_m3454, ECW_m2517, ECW_m2336, ECW_m2786, ECW_m3221, ECW_m4754, ECW_m3024, ECW_m2900, ECW_m1279, ECW_m4594